# Cardiolipin Biosynthesis CL(14:0/16:0/i-22:0/i-24:0) (SMP0200103)

Organism: Homo sapiens
Category: Metabolic

## Reactions among these elements
1. Dihydroxyacetone phosphate + NADH => Glycerol 3-phosphate + NAD; catalyst: Glycerol-3-phosphate dehydrogenase [NAD(+)], cytoplasmic (GPD1)
2. CDP-DG(14:0/16:0) + Glycerol 3-phosphate => PGP(14:0/16:0) + Cytidine monophosphate; catalyst: CDP-diacylglycerol--glycerol-3-phosphate 3-phosphatidyltransferase, mitochondrial
3. Tetradecanoyl-CoA  + Glycerol 3-phosphate => Coenzyme A + LysoPA(14:0/0:0); catalyst: Glycerol-3-phosphate acyltransferase (GPAM), glycerol-3-phosphate acyltransferase

## Proteins
Glycerol-3-phosphate dehydrogenase [NAD(+)], cytoplasmic (GPD1, P21695); 1-Acyl-sn-glycerol-3-phosphate acyltransferase epsilon (AGPAT5, Q9NUQ2); Phosphatidate cytidylyltransferase 2 (CDS2, O95674); CDP-diacylglycerol--glycerol-3-phosphate 3-phosphatidyltransferase, mitochondrial (PGS1, Q32NB8); Phosphatidylglycerophosphatase and protein-tyrosine phosphatase 1 (PTPMT1, Q8WUK0); Cardiolipin synthase (CRLS1, Q9UJA2); Glycerol-3-phosphate acyltransferase

## Genes in the diagram
GPAM

## Metabolites
CDP-DG(14:0/16:0); CDP-DG(i-22:0/i-24:0); Coenzyme A; Cytidine monophosphate; Cytidine triphosphate; Dihydroxyacetone phosphate; Glycerol 3-phosphate; Hydrogen Ion; LysoPA(14:0/0:0); NAD; NADH; PA(14:0/16:0); PG(16:0/16:0); PGP(14:0/16:0); Phosphate; Pyrophosphate; Tetradecanoyl-CoA ; Water

## Description
Cardiolipin (CL) is an important component of the inner mitochondrial membrane where it constitutes about 20% of the total lipid composition. It is essential for the optimal function of numerous enzymes that are involved in mitochondrial energy metabolism (Wikipedia). Cardiolipin biosynthesis occurs mainly in the mitochondria, but there also exists an alternative synthesis route for CDP-diacylglycerol that takes place in the endoplasmic reticulum. This second route may supplement this pathway. All membrane-localized enzymes are coloured dark green in the image. First, dihydroxyacetone phosphate (or glycerone phosphate) from glycolysis is used by the cytosolic enzyme glycerol-3-phosphate dehydrogenase [NAD(+)] to synthesize sn-glycerol 3-phosphate. Second, the mitochondrial outer membrane enzyme glycerol-3-phosphate acyltransferase esterifies an acyl-group to the sn-1 position of sn-glycerol 3-phosphate to form 1-acyl-sn-glycerol 3-phosphate (lysophosphatidic acid or LPA). Third, the enzyme 1-acyl-sn-glycerol-3-phosphate acyltransferase converts LPA into phosphatidic acid (PA or 1,2-diacyl-sn-glycerol 3-phosphate) by esterifying an acyl-group to the sn-2 position of the glycerol backbone. PA is then transferred to the inner mitochondrial membrane to continue cardiolipin synthesis. Fourth, magnesium-dependent phosphatidate cytidylyltransferase catalyzes the conversion of PA into CDP-diacylglycerol. Fifth, CDP-diacylglycerol--glycerol-3-phosphate 3-phosphatidyltransferase synthesizes phosphatidylglycerophosphate (PGP). Sixth, phosphatidylglycerophosphatase and protein-tyrosine phosphatase dephosphorylates PGP to form phosphatidylglycerol (PG). Last, cardiolipin synthase catalyzes the synthesis of cardiolipin by transferring a phosphatidyl group from a second CDP-diacylglycerol to PG. It requires a divalent metal cation cofactor.

## References
PMID 16678169, PMID 21173190, PMID 22409430, PMID 16460752, PMID 24549054, PMID 7772607, PMID 14702039, PMID 17974005